A KEGG organism pathway
Organism: Streptococcus equi subsp. zooepidemicus MGCS10565 (Prokaryotes > Bacteria > Bacilli > Streptococcus)
The steps and any description are KEGG's general ones. This genome's genes are matched to them by orthology.

## Genes
* Sez_1962: 16S ribosomal RNA [K01977]
* Sez_1983: 16S ribosomal RNA [K01977]
* Sez_2017: 16S ribosomal RNA [K01977]
* Sez_2023: 16S ribosomal RNA [K01977]
* Sez_2030: 16S ribosomal RNA [K01977]
* Sez_1964: 23S ribosomal RNA [K01980]
* Sez_1985: 23S ribosomal RNA [K01980]
* Sez_2015: 23S ribosomal RNA [K01980]
* Sez_2021: 23S ribosomal RNA [K01980]
* Sez_2028: 23S ribosomal RNA [K01980]
* Sez_1965: 5S ribosomal RNA [K01985]
* Sez_1986: 5S ribosomal RNA [K01985]
* Sez_2014: 5S ribosomal RNA [K01985]
* Sez_2020: 5S ribosomal RNA [K01985]
* Sez_2027: 5S ribosomal RNA [K01985]
* rps1 (Sez_1144): SSU ribosomal protein Rps1 [K02945]
* rpsB (Sez_0134): 30S ribosomal protein S2 [K02967]
* rpsC (Sez_0062): 30S ribosomal protein S3 [K02982]
* rpsD (Sez_1922): 30S ribosomal protein S4 RpsD [K02986]
* rpsE (Sez_0073): 30S ribosomal protein S5 [K02988]
* rpsF (Sez_0342): 30S ribosomal protein S6 RpsF [K02990]
* rpsG (Sez_0267): 30S ribosomal protein S7 [K02992]
* rpsH (Sez_0070): 30S ribosomal protein S8 [K02994]
* rpsI (Sez_1745): 30S ribosomal protein S9 RpsI [K02996]
* rpsJ (Sez_0055): 30S ribosomal protein S10 [K02946]
* rpsK (Sez_0081): 30S ribosomal protein S11 [K02948]
* rpsL (Sez_0266): 30S ribosomal protein S12 [K02950]
* rpsM (Sez_0080): 30S ribosomal protein S13 [K02952]
* rpsN (Sez_0069): SSU ribosomal protein S14p (S29e) [K02954]
* rpsN2 (Sez_0290): 30S ribosomal protein S14-2 [K02954]
* rpsO (Sez_1758): 30S ribosomal protein S15 RpsO [K02956]
* rpsP (Sez_1118): 30S ribosomal protein S16 RpsP [K02959]
* rpsQ (Sez_0065): 30S ribosomal protein S17 [K02961]
* rpsR (Sez_0344): 30S ribosomal protein S18 [K02963]
* rpsS (Sez_0060): 30S ribosomal protein S19 [K02965]
* rpsT (Sez_0930): 30S ribosomal protein S20 RpsT [K02968]
* rpsU (Sez_0832): 30S ribosomal protein S21 RpsU [K02970]
* rplA (Sez_1459): 50S ribosomal protein L1 RplA [K02863]
* rplB (Sez_0059): 50S ribosomal protein L2 [K02886]
* rplC (Sez_0056): 50S ribosomal protein L3 [K02906]
* rplD (Sez_0057): 50S ribosomal protein L4 [K02926]
* rplE (Sez_0068): 50S ribosomal protein L5 [K02931]
* rplF (Sez_0071): 50S ribosomal protein L6 [K02933]
* rplI (Sez_1926): 50S ribosomal protein L9 RplI [K02939]
* rplJ (Sez_1205): 50S ribosomal protein L10 RplJ [K02864]
* rplK (Sez_1460): 50S ribosomal protein L11 RplK [K02867]
* rplL (Sez_1204): 50S ribosomal protein L7/L12 RplL [K02935]
* rplM (Sez_1746): 50S ribosomal protein L13 RplM [K02871]
* rplN (Sez_0066): 50S ribosomal protein L14 [K02874]
* rplO (Sez_0075): 50S ribosomal protein L15 [K02876]
* rplP (Sez_0063): 50S ribosomal protein L16 [K02878]
* rplQ (Sez_0083): 50S ribosomal protein L17 [K02879]
* rplR (Sez_0072): 50S ribosomal protein L18 [K02881]
* rplS (Sez_0754): 50S ribosomal protein L19 [K02884]
* rplT (Sez_0859): 50S ribosomal protein L20 RplT [K02887]
* rplU (Sez_1135): 50S ribosomal protein L21 RplU [K02888]
* rplV (Sez_0061): 50S ribosomal protein L22 [K02890]
* rplW (Sez_0058): 50S ribosomal protein L23 [K02892]
* rplX (Sez_0067): 50S ribosomal protein L24 [K02895]
* rpmA (Sez_1133): 50S ribosomal protein L27 RpmA [K02899]
* rpmB (Sez_1716): 50S ribosomal protein L28 RpmB [K02902]
* rpmC (Sez_0064): 50S ribosomal protein L29 [K02904]
* rpmD (Sez_0074): 50S ribosomal protein L30 [K02907]
* rpmE2 (Sez_0746): 50S ribosomal protein L31 type B [K02909]
* rpmF (Sez_1894): 50S ribosomal protein L32 RpmF [K02911]
* rpmG (Sez_1895): 50S ribosomal protein L33 RpmG [K02913]
* rpmH (Sez_0244): 50S ribosomal protein L34 [K02914]
* rpmI (Sez_0858): 50S ribosomal protein L35 RpmI [K02916]
* rpmJ (Sez_0079): 50S ribosomal protein L36 [K02919]

The pathway described above: Ribosome - Streptococcus equi subsp. zooepidemicus MGCS10565
KEGG pathway sez03010
Class: Genetic Information Processing > Translation
